modelKMX_HSA (edkerk/pcSecYeastSpecies): Exchange and demand reactions (part 3 of 7)
Organism: an organism or community that the file does not name
10906 reactions.

Boundary reactions, cytoplasm, leaves the system: r 1316 1 fwd complex; r 1316 1 rvs complex; r 1316 2 fwd complex; r 1316 2 rvs complex; r 1317 1 fwd complex; r 1317 1 rvs complex; r 1317 2 fwd complex; r 1317 2 rvs complex; r 1318 1 complex; r 1318 10 complex; r 1318 11 complex; r 1318 12 complex; r 1318 13 complex; r 1318 14 complex; r 1318 15 complex; r 1318 16 complex; r 1318 17 complex; r 1318 18 complex; r 1318 19 complex; r 1318 2 complex; r 1318 20 complex; r 1318 21 complex; r 1318 22 complex; r 1318 23 complex; r 1318 24 complex; r 1318 25 complex; r 1318 26 complex; r 1318 27 complex; r 1318 28 complex; r 1318 29 complex; r 1318 3 complex; r 1318 4 complex; r 1318 5 complex; r 1318 6 complex; r 1318 7 complex; r 1318 8 complex; r 1318 9 complex; r 1319 10 fwd complex; r 1319 10 rvs complex; r 1319 11 fwd complex; r 1319 11 rvs complex; r 1319 12 fwd complex; r 1319 12 rvs complex; r 1319 13 fwd complex; r 1319 13 rvs complex; r 1319 14 fwd complex; r 1319 14 rvs complex; r 1319 15 fwd complex; r 1319 15 rvs complex; r 1319 16 fwd complex; r 1319 16 rvs complex; r 1319 17 fwd complex; r 1319 17 rvs complex; r 1319 18 fwd complex; r 1319 18 rvs complex; r 1319 19 fwd complex; r 1319 19 rvs complex; r 1319 1 fwd complex; r 1319 1 rvs complex; r 1319 20 fwd complex; r 1319 20 rvs complex; r 1319 21 fwd complex; r 1319 21 rvs complex; r 1319 22 fwd complex; r 1319 22 rvs complex; r 1319 23 fwd complex; r 1319 23 rvs complex; r 1319 24 fwd complex; r 1319 24 rvs complex; r 1319 25 fwd complex; r 1319 25 rvs complex; r 1319 26 fwd complex; r 1319 26 rvs complex; r 1319 27 fwd complex; r 1319 27 rvs complex; r 1319 28 fwd complex; r 1319 28 rvs complex; r 1319 29 fwd complex; r 1319 29 rvs complex; r 1319 2 fwd complex; r 1319 2 rvs complex; r 1319 3 fwd complex; r 1319 3 rvs complex; r 1319 4 fwd complex; r 1319 4 rvs complex; r 1319 5 fwd complex; r 1319 5 rvs complex; r 1319 6 fwd complex; r 1319 6 rvs complex; r 1319 7 fwd complex; r 1319 7 rvs complex; r 1319 8 fwd complex; r 1319 8 rvs complex; r 1319 9 fwd complex; r 1319 9 rvs complex; r 1320 1 complex; r 1320 2 complex; r 1320 3 complex; r 1320 4 complex; r 1320 5 complex; r 1320 6 complex; r 1321 10 fwd complex; r 1321 10 rvs complex; r 1321 11 fwd complex; r 1321 11 rvs complex; r 1321 12 fwd complex; r 1321 12 rvs complex; r 1321 13 fwd complex; r 1321 13 rvs complex; r 1321 14 fwd complex; r 1321 14 rvs complex; r 1321 15 fwd complex; r 1321 15 rvs complex; r 1321 16 fwd complex; r 1321 16 rvs complex; r 1321 17 fwd complex; r 1321 17 rvs complex; r 1321 18 fwd complex; r 1321 18 rvs complex; r 1321 19 fwd complex; r 1321 19 rvs complex; r 1321 1 fwd complex; r 1321 1 rvs complex; r 1321 20 fwd complex; r 1321 20 rvs complex; r 1321 21 fwd complex; r 1321 21 rvs complex; r 1321 22 fwd complex; r 1321 22 rvs complex; r 1321 23 fwd complex; r 1321 23 rvs complex; r 1321 24 fwd complex; r 1321 24 rvs complex; r 1321 25 fwd complex; r 1321 25 rvs complex; r 1321 2 fwd complex; r 1321 2 rvs complex; r 1321 3 fwd complex; r 1321 3 rvs complex; r 1321 4 fwd complex; r 1321 4 rvs complex; r 1321 5 fwd complex; r 1321 5 rvs complex; r 1321 6 fwd complex; r 1321 6 rvs complex; r 1321 7 fwd complex; r 1321 7 rvs complex; r 1321 8 fwd complex; r 1321 8 rvs complex; r 1321 9 fwd complex.

Boundary reactions, cytoplasm, leaves the system: r 1321 9 rvs complex; r 1322 1 complex; r 1322 10 complex; r 1322 11 complex; r 1322 12 complex; r 1322 13 complex; r 1322 14 complex; r 1322 15 complex; r 1322 2 complex; r 1322 3 complex; r 1322 4 complex; r 1322 5 complex; r 1322 6 complex; r 1322 7 complex; r 1322 8 complex; r 1322 9 complex; r 1323 10 fwd complex; r 1323 10 rvs complex; r 1323 11 fwd complex; r 1323 11 rvs complex; r 1323 12 fwd complex; r 1323 12 rvs complex; r 1323 13 fwd complex; r 1323 13 rvs complex; r 1323 14 fwd complex; r 1323 14 rvs complex; r 1323 15 fwd complex; r 1323 15 rvs complex; r 1323 16 fwd complex; r 1323 16 rvs complex; r 1323 17 fwd complex; r 1323 17 rvs complex; r 1323 18 fwd complex; r 1323 18 rvs complex; r 1323 19 fwd complex; r 1323 19 rvs complex; r 1323 1 fwd complex; r 1323 1 rvs complex; r 1323 20 fwd complex; r 1323 20 rvs complex; r 1323 21 fwd complex; r 1323 21 rvs complex; r 1323 22 fwd complex; r 1323 22 rvs complex; r 1323 23 fwd complex; r 1323 23 rvs complex; r 1323 24 fwd complex; r 1323 24 rvs complex; r 1323 25 fwd complex; r 1323 25 rvs complex; r 1323 2 fwd complex; r 1323 2 rvs complex; r 1323 3 fwd complex; r 1323 3 rvs complex; r 1323 4 fwd complex; r 1323 4 rvs complex; r 1323 5 fwd complex; r 1323 5 rvs complex; r 1323 6 fwd complex; r 1323 6 rvs complex; r 1323 7 fwd complex; r 1323 7 rvs complex; r 1323 8 fwd complex; r 1323 8 rvs complex; r 1323 9 fwd complex; r 1323 9 rvs complex; r 1324 10 fwd complex; r 1324 10 rvs complex; r 1324 11 fwd complex; r 1324 11 rvs complex; r 1324 12 fwd complex; r 1324 12 rvs complex; r 1324 13 fwd complex; r 1324 13 rvs complex; r 1324 14 fwd complex; r 1324 14 rvs complex; r 1324 15 fwd complex; r 1324 15 rvs complex; r 1324 16 fwd complex; r 1324 16 rvs complex; r 1324 17 fwd complex; r 1324 17 rvs complex; r 1324 18 fwd complex; r 1324 18 rvs complex; r 1324 19 fwd complex; r 1324 19 rvs complex; r 1324 1 fwd complex; r 1324 1 rvs complex; r 1324 20 fwd complex; r 1324 20 rvs complex; r 1324 21 fwd complex; r 1324 21 rvs complex; r 1324 22 fwd complex; r 1324 22 rvs complex; r 1324 23 fwd complex; r 1324 23 rvs complex; r 1324 24 fwd complex; r 1324 24 rvs complex; r 1324 25 fwd complex; r 1324 25 rvs complex; r 1324 2 fwd complex; r 1324 2 rvs complex; r 1324 3 fwd complex; r 1324 3 rvs complex; r 1324 4 fwd complex; r 1324 4 rvs complex; r 1324 5 fwd complex; r 1324 5 rvs complex; r 1324 6 fwd complex; r 1324 6 rvs complex; r 1324 7 fwd complex; r 1324 7 rvs complex; r 1324 8 fwd complex; r 1324 8 rvs complex; r 1324 9 fwd complex; r 1324 9 rvs complex; r 1325 complex; r 1326 10 fwd complex; r 1326 10 rvs complex; r 1326 11 fwd complex; r 1326 11 rvs complex; r 1326 12 fwd complex; r 1326 12 rvs complex; r 1326 13 fwd complex; r 1326 13 rvs complex; r 1326 14 fwd complex; r 1326 14 rvs complex; r 1326 15 fwd complex; r 1326 15 rvs complex; r 1326 1 fwd complex; r 1326 1 rvs complex; r 1326 2 fwd complex; r 1326 2 rvs complex; r 1326 3 fwd complex; r 1326 3 rvs complex; r 1326 4 fwd complex; r 1326 4 rvs complex; r 1326 5 fwd complex; r 1326 5 rvs complex; r 1326 6 fwd complex; r 1326 6 rvs complex; r 1326 7 fwd complex; r 1326 7 rvs complex; r 1326 8 fwd complex; r 1326 8 rvs complex; r 1326 9 fwd complex; r 1326 9 rvs complex; r 1327 1 complex; r 1327 10 complex; r 1327 11 complex.

Boundary reactions, cytoplasm, leaves the system: r 1327 12 complex; r 1327 13 complex; r 1327 14 complex; r 1327 15 complex; r 1327 16 complex; r 1327 17 complex; r 1327 18 complex; r 1327 19 complex; r 1327 2 complex; r 1327 20 complex; r 1327 21 complex; r 1327 22 complex; r 1327 23 complex; r 1327 24 complex; r 1327 25 complex; r 1327 26 complex; r 1327 27 complex; r 1327 28 complex; r 1327 29 complex; r 1327 3 complex; r 1327 4 complex; r 1327 5 complex; r 1327 6 complex; r 1327 7 complex; r 1327 8 complex; r 1327 9 complex; r 1328 complex; r 1329 1 complex; r 1329 2 complex; r 1329 3 complex; r 1329 4 complex; r 1329 5 complex; r 1329 6 complex; r 1330 1 complex; r 1330 10 complex; r 1330 11 complex; r 1330 12 complex; r 1330 13 complex; r 1330 14 complex; r 1330 15 complex; r 1330 16 complex; r 1330 17 complex; r 1330 18 complex; r 1330 19 complex; r 1330 2 complex; r 1330 20 complex; r 1330 21 complex; r 1330 22 complex; r 1330 23 complex; r 1330 24 complex; r 1330 25 complex; r 1330 26 complex; r 1330 27 complex; r 1330 28 complex; r 1330 29 complex; r 1330 3 complex; r 1330 4 complex; r 1330 5 complex; r 1330 6 complex; r 1330 7 complex; r 1330 8 complex; r 1330 9 complex; r 1331 10 fwd complex; r 1331 10 rvs complex; r 1331 11 fwd complex; r 1331 11 rvs complex; r 1331 12 fwd complex; r 1331 12 rvs complex; r 1331 13 fwd complex; r 1331 13 rvs complex; r 1331 14 fwd complex; r 1331 14 rvs complex; r 1331 15 fwd complex; r 1331 15 rvs complex; r 1331 16 fwd complex; r 1331 16 rvs complex; r 1331 17 fwd complex; r 1331 17 rvs complex; r 1331 18 fwd complex; r 1331 18 rvs complex; r 1331 19 fwd complex; r 1331 19 rvs complex; r 1331 1 fwd complex; r 1331 1 rvs complex; r 1331 20 fwd complex; r 1331 20 rvs complex; r 1331 21 fwd complex; r 1331 21 rvs complex; r 1331 22 fwd complex; r 1331 22 rvs complex; r 1331 23 fwd complex; r 1331 23 rvs complex; r 1331 24 fwd complex; r 1331 24 rvs complex; r 1331 25 fwd complex; r 1331 25 rvs complex; r 1331 2 fwd complex; r 1331 2 rvs complex; r 1331 3 fwd complex; r 1331 3 rvs complex; r 1331 4 fwd complex; r 1331 4 rvs complex; r 1331 5 fwd complex; r 1331 5 rvs complex; r 1331 6 fwd complex; r 1331 6 rvs complex; r 1331 7 fwd complex; r 1331 7 rvs complex; r 1331 8 fwd complex; r 1331 8 rvs complex; r 1331 9 fwd complex; r 1331 9 rvs complex; r 1332 1 complex; r 1332 10 complex; r 1332 11 complex; r 1332 12 complex; r 1332 13 complex; r 1332 14 complex; r 1332 15 complex; r 1332 16 complex; r 1332 17 complex; r 1332 18 complex; r 1332 19 complex; r 1332 2 complex; r 1332 20 complex; r 1332 21 complex; r 1332 22 complex; r 1332 23 complex; r 1332 24 complex; r 1332 3 complex; r 1332 4 complex; r 1332 5 complex; r 1332 6 complex; r 1332 7 complex; r 1332 8 complex; r 1332 9 complex; r 1333 1 complex; r 1333 2 complex; r 1334 10 fwd complex; r 1334 10 rvs complex; r 1334 11 fwd complex; r 1334 11 rvs complex; r 1334 12 fwd complex; r 1334 12 rvs complex; r 1334 13 fwd complex; r 1334 13 rvs complex; r 1334 14 fwd complex; r 1334 14 rvs complex; r 1334 15 fwd complex; r 1334 15 rvs complex.

Boundary reactions, cytoplasm, leaves the system: r 1334 16 fwd complex; r 1334 16 rvs complex; r 1334 17 fwd complex; r 1334 17 rvs complex; r 1334 18 fwd complex; r 1334 18 rvs complex; r 1334 19 fwd complex; r 1334 19 rvs complex; r 1334 1 fwd complex; r 1334 1 rvs complex; r 1334 20 fwd complex; r 1334 20 rvs complex; r 1334 21 fwd complex; r 1334 21 rvs complex; r 1334 22 fwd complex; r 1334 22 rvs complex; r 1334 23 fwd complex; r 1334 23 rvs complex; r 1334 24 fwd complex; r 1334 24 rvs complex; r 1334 25 fwd complex; r 1334 25 rvs complex; r 1334 2 fwd complex; r 1334 2 rvs complex; r 1334 3 fwd complex; r 1334 3 rvs complex; r 1334 4 fwd complex; r 1334 4 rvs complex; r 1334 5 fwd complex; r 1334 5 rvs complex; r 1334 6 fwd complex; r 1334 6 rvs complex; r 1334 7 fwd complex; r 1334 7 rvs complex; r 1334 8 fwd complex; r 1334 8 rvs complex; r 1334 9 fwd complex; r 1334 9 rvs complex; r 1335 10 fwd complex; r 1335 10 rvs complex; r 1335 11 fwd complex; r 1335 11 rvs complex; r 1335 12 fwd complex; r 1335 12 rvs complex; r 1335 13 fwd complex; r 1335 13 rvs complex; r 1335 14 fwd complex; r 1335 14 rvs complex; r 1335 15 fwd complex; r 1335 15 rvs complex; r 1335 16 fwd complex; r 1335 16 rvs complex; r 1335 17 fwd complex; r 1335 17 rvs complex; r 1335 18 fwd complex; r 1335 18 rvs complex; r 1335 19 fwd complex; r 1335 19 rvs complex; r 1335 1 fwd complex; r 1335 1 rvs complex; r 1335 20 fwd complex; r 1335 20 rvs complex; r 1335 21 fwd complex; r 1335 21 rvs complex; r 1335 22 fwd complex; r 1335 22 rvs complex; r 1335 23 fwd complex; r 1335 23 rvs complex; r 1335 24 fwd complex; r 1335 24 rvs complex; r 1335 25 fwd complex; r 1335 25 rvs complex; r 1335 2 fwd complex; r 1335 2 rvs complex; r 1335 3 fwd complex; r 1335 3 rvs complex; r 1335 4 fwd complex; r 1335 4 rvs complex; r 1335 5 fwd complex; r 1335 5 rvs complex; r 1335 6 fwd complex; r 1335 6 rvs complex; r 1335 7 fwd complex; r 1335 7 rvs complex; r 1335 8 fwd complex; r 1335 8 rvs complex; r 1335 9 fwd complex; r 1335 9 rvs complex; r 1336 10 fwd complex; r 1336 10 rvs complex; r 1336 11 fwd complex; r 1336 11 rvs complex; r 1336 12 fwd complex; r 1336 12 rvs complex; r 1336 13 fwd complex; r 1336 13 rvs complex; r 1336 14 fwd complex; r 1336 14 rvs complex; r 1336 15 fwd complex; r 1336 15 rvs complex; r 1336 16 fwd complex; r 1336 16 rvs complex; r 1336 17 fwd complex; r 1336 17 rvs complex; r 1336 18 fwd complex; r 1336 18 rvs complex; r 1336 19 fwd complex; r 1336 19 rvs complex; r 1336 1 fwd complex; r 1336 1 rvs complex; r 1336 20 fwd complex; r 1336 20 rvs complex; r 1336 21 fwd complex; r 1336 21 rvs complex; r 1336 22 fwd complex; r 1336 22 rvs complex; r 1336 23 fwd complex; r 1336 23 rvs complex; r 1336 24 fwd complex; r 1336 24 rvs complex; r 1336 25 fwd complex; r 1336 25 rvs complex; r 1336 2 fwd complex; r 1336 2 rvs complex; r 1336 3 fwd complex; r 1336 3 rvs complex; r 1336 4 fwd complex; r 1336 4 rvs complex; r 1336 5 fwd complex; r 1336 5 rvs complex; r 1336 6 fwd complex; r 1336 6 rvs complex; r 1336 7 fwd complex; r 1336 7 rvs complex; r 1336 8 fwd complex; r 1336 8 rvs complex; r 1336 9 fwd complex; r 1336 9 rvs complex; r 1337 10 fwd complex; r 1337 10 rvs complex; r 1337 11 fwd complex; r 1337 11 rvs complex; r 1337 12 fwd complex; r 1337 12 rvs complex; r 1337 13 fwd complex; r 1337 13 rvs complex; r 1337 14 fwd complex; r 1337 14 rvs complex; r 1337 15 fwd complex; r 1337 15 rvs complex.

Boundary reactions, cytoplasm, leaves the system: r 1337 16 fwd complex; r 1337 16 rvs complex; r 1337 17 fwd complex; r 1337 17 rvs complex; r 1337 18 fwd complex; r 1337 18 rvs complex; r 1337 19 fwd complex; r 1337 19 rvs complex; r 1337 1 fwd complex; r 1337 1 rvs complex; r 1337 20 fwd complex; r 1337 20 rvs complex; r 1337 21 fwd complex; r 1337 21 rvs complex; r 1337 22 fwd complex; r 1337 22 rvs complex; r 1337 23 fwd complex; r 1337 23 rvs complex; r 1337 24 fwd complex; r 1337 24 rvs complex; r 1337 25 fwd complex; r 1337 25 rvs complex; r 1337 2 fwd complex; r 1337 2 rvs complex; r 1337 3 fwd complex; r 1337 3 rvs complex; r 1337 4 fwd complex; r 1337 4 rvs complex; r 1337 5 fwd complex; r 1337 5 rvs complex; r 1337 6 fwd complex; r 1337 6 rvs complex; r 1337 7 fwd complex; r 1337 7 rvs complex; r 1337 8 fwd complex; r 1337 8 rvs complex; r 1337 9 fwd complex; r 1337 9 rvs complex; r 1338 10 fwd complex; r 1338 10 rvs complex; r 1338 11 fwd complex; r 1338 11 rvs complex; r 1338 12 fwd complex; r 1338 12 rvs complex; r 1338 13 fwd complex; r 1338 13 rvs complex; r 1338 14 fwd complex; r 1338 14 rvs complex; r 1338 15 fwd complex; r 1338 15 rvs complex; r 1338 16 fwd complex; r 1338 16 rvs complex; r 1338 17 fwd complex; r 1338 17 rvs complex; r 1338 18 fwd complex; r 1338 18 rvs complex; r 1338 19 fwd complex; r 1338 19 rvs complex; r 1338 1 fwd complex; r 1338 1 rvs complex; r 1338 20 fwd complex; r 1338 20 rvs complex; r 1338 21 fwd complex; r 1338 21 rvs complex; r 1338 22 fwd complex; r 1338 22 rvs complex; r 1338 23 fwd complex; r 1338 23 rvs complex; r 1338 24 fwd complex; r 1338 24 rvs complex; r 1338 25 fwd complex; r 1338 25 rvs complex; r 1338 2 fwd complex; r 1338 2 rvs complex; r 1338 3 fwd complex; r 1338 3 rvs complex; r 1338 4 fwd complex; r 1338 4 rvs complex; r 1338 5 fwd complex; r 1338 5 rvs complex; r 1338 6 fwd complex; r 1338 6 rvs complex; r 1338 7 fwd complex; r 1338 7 rvs complex; r 1338 8 fwd complex; r 1338 8 rvs complex; r 1338 9 fwd complex; r 1338 9 rvs complex; r 1339 10 fwd complex; r 1339 10 rvs complex; r 1339 11 fwd complex; r 1339 11 rvs complex; r 1339 12 fwd complex; r 1339 12 rvs complex; r 1339 13 fwd complex; r 1339 13 rvs complex; r 1339 14 fwd complex; r 1339 14 rvs complex; r 1339 15 fwd complex; r 1339 15 rvs complex; r 1339 16 fwd complex; r 1339 16 rvs complex; r 1339 17 fwd complex; r 1339 17 rvs complex; r 1339 18 fwd complex; r 1339 18 rvs complex; r 1339 19 fwd complex; r 1339 19 rvs complex; r 1339 1 fwd complex; r 1339 1 rvs complex; r 1339 20 fwd complex; r 1339 20 rvs complex; r 1339 21 fwd complex; r 1339 21 rvs complex; r 1339 22 fwd complex; r 1339 22 rvs complex; r 1339 23 fwd complex; r 1339 23 rvs complex; r 1339 24 fwd complex; r 1339 24 rvs complex; r 1339 25 fwd complex; r 1339 25 rvs complex; r 1339 2 fwd complex; r 1339 2 rvs complex; r 1339 3 fwd complex; r 1339 3 rvs complex; r 1339 4 fwd complex; r 1339 4 rvs complex; r 1339 5 fwd complex; r 1339 5 rvs complex; r 1339 6 fwd complex; r 1339 6 rvs complex; r 1339 7 fwd complex; r 1339 7 rvs complex; r 1339 8 fwd complex; r 1339 8 rvs complex; r 1339 9 fwd complex; r 1339 9 rvs complex; r 1340 1 complex; r 1340 10 complex; r 1340 11 complex; r 1340 12 complex; r 1340 13 complex; r 1340 14 complex; r 1340 15 complex; r 1340 16 complex; r 1340 2 complex; r 1340 3 complex; r 1340 4 complex; r 1340 5 complex.

Boundary reactions, cytoplasm, leaves the system: r 1340 6 complex; r 1340 7 complex; r 1340 8 complex; r 1340 9 complex; r 1341 1 fwd complex; r 1341 1 rvs complex; r 1341 2 fwd complex; r 1341 2 rvs complex; r 1342 1 complex; r 1342 10 complex; r 1342 11 complex; r 1342 12 complex; r 1342 13 complex; r 1342 14 complex; r 1342 15 complex; r 1342 16 complex; r 1342 17 complex; r 1342 18 complex; r 1342 19 complex; r 1342 2 complex; r 1342 20 complex; r 1342 21 complex; r 1342 22 complex; r 1342 23 complex; r 1342 24 complex; r 1342 25 complex; r 1342 26 complex; r 1342 27 complex; r 1342 28 complex; r 1342 29 complex; r 1342 3 complex; r 1342 4 complex; r 1342 5 complex; r 1342 6 complex; r 1342 7 complex; r 1342 8 complex; r 1342 9 complex; r 1343 10 fwd complex; r 1343 10 rvs complex; r 1343 11 fwd complex; r 1343 11 rvs complex; r 1343 12 fwd complex; r 1343 12 rvs complex; r 1343 13 fwd complex; r 1343 13 rvs complex; r 1343 14 fwd complex; r 1343 14 rvs complex; r 1343 15 fwd complex; r 1343 15 rvs complex; r 1343 16 fwd complex; r 1343 16 rvs complex; r 1343 17 fwd complex; r 1343 17 rvs complex; r 1343 18 fwd complex; r 1343 18 rvs complex; r 1343 19 fwd complex; r 1343 19 rvs complex; r 1343 1 fwd complex; r 1343 1 rvs complex; r 1343 20 fwd complex; r 1343 20 rvs complex; r 1343 21 fwd complex; r 1343 21 rvs complex; r 1343 22 fwd complex; r 1343 22 rvs complex; r 1343 23 fwd complex; r 1343 23 rvs complex; r 1343 24 fwd complex; r 1343 24 rvs complex; r 1343 25 fwd complex; r 1343 25 rvs complex; r 1343 2 fwd complex; r 1343 2 rvs complex; r 1343 3 fwd complex; r 1343 3 rvs complex; r 1343 4 fwd complex; r 1343 4 rvs complex; r 1343 5 fwd complex; r 1343 5 rvs complex; r 1343 6 fwd complex; r 1343 6 rvs complex; r 1343 7 fwd complex; r 1343 7 rvs complex; r 1343 8 fwd complex; r 1343 8 rvs complex; r 1343 9 fwd complex; r 1343 9 rvs complex; r 1344 10 fwd complex; r 1344 10 rvs complex; r 1344 11 fwd complex; r 1344 11 rvs complex; r 1344 12 fwd complex; r 1344 12 rvs complex; r 1344 13 fwd complex; r 1344 13 rvs complex; r 1344 14 fwd complex; r 1344 14 rvs complex; r 1344 15 fwd complex; r 1344 15 rvs complex; r 1344 16 fwd complex; r 1344 16 rvs complex; r 1344 17 fwd complex; r 1344 17 rvs complex; r 1344 18 fwd complex; r 1344 18 rvs complex; r 1344 19 fwd complex; r 1344 19 rvs complex; r 1344 1 fwd complex; r 1344 1 rvs complex; r 1344 20 fwd complex; r 1344 20 rvs complex; r 1344 21 fwd complex; r 1344 21 rvs complex; r 1344 22 fwd complex; r 1344 22 rvs complex; r 1344 23 fwd complex; r 1344 23 rvs complex; r 1344 24 fwd complex; r 1344 24 rvs complex; r 1344 25 fwd complex; r 1344 25 rvs complex; r 1344 2 fwd complex; r 1344 2 rvs complex; r 1344 3 fwd complex; r 1344 3 rvs complex; r 1344 4 fwd complex; r 1344 4 rvs complex; r 1344 5 fwd complex; r 1344 5 rvs complex; r 1344 6 fwd complex; r 1344 6 rvs complex; r 1344 7 fwd complex; r 1344 7 rvs complex; r 1344 8 fwd complex; r 1344 8 rvs complex; r 1344 9 fwd complex; r 1344 9 rvs complex; r 1345 1 complex; r 1345 10 complex; r 1345 11 complex; r 1345 12 complex; r 1345 13 complex; r 1345 14 complex; r 1345 15 complex; r 1345 16 complex; r 1345 17 complex; r 1345 18 complex; r 1345 19 complex; r 1345 2 complex; r 1345 20 complex.

Boundary reactions, cytoplasm, leaves the system: r 1345 21 complex; r 1345 22 complex; r 1345 23 complex; r 1345 3 complex; r 1345 4 complex; r 1345 5 complex; r 1345 6 complex; r 1345 7 complex; r 1345 8 complex; r 1345 9 complex; r 1346 1 fwd complex; r 1346 1 rvs complex; r 1346 2 fwd complex; r 1346 2 rvs complex; r 1346 3 fwd complex; r 1346 3 rvs complex; r 1346 4 fwd complex; r 1346 4 rvs complex; r 1346 5 fwd complex; r 1346 5 rvs complex; r 1346 6 fwd complex; r 1346 6 rvs complex; r 1346 7 fwd complex; r 1346 7 rvs complex; r 1347 1 fwd complex; r 1347 1 rvs complex; r 1347 2 fwd complex; r 1347 2 rvs complex; r 1348 1 complex; r 1348 2 complex; r 1349 complex; r 1350 10 fwd complex; r 1350 10 rvs complex; r 1350 11 fwd complex; r 1350 11 rvs complex; r 1350 12 fwd complex; r 1350 12 rvs complex; r 1350 13 fwd complex; r 1350 13 rvs complex; r 1350 14 fwd complex; r 1350 14 rvs complex; r 1350 15 fwd complex; r 1350 15 rvs complex; r 1350 16 fwd complex; r 1350 16 rvs complex; r 1350 17 fwd complex; r 1350 17 rvs complex; r 1350 18 fwd complex; r 1350 18 rvs complex; r 1350 19 fwd complex; r 1350 19 rvs complex; r 1350 1 fwd complex; r 1350 1 rvs complex; r 1350 20 fwd complex; r 1350 20 rvs complex; r 1350 21 fwd complex; r 1350 21 rvs complex; r 1350 22 fwd complex; r 1350 22 rvs complex; r 1350 23 fwd complex; r 1350 23 rvs complex; r 1350 24 fwd complex; r 1350 24 rvs complex; r 1350 25 fwd complex; r 1350 25 rvs complex; r 1350 2 fwd complex; r 1350 2 rvs complex; r 1350 3 fwd complex; r 1350 3 rvs complex; r 1350 4 fwd complex; r 1350 4 rvs complex; r 1350 5 fwd complex; r 1350 5 rvs complex; r 1350 6 fwd complex; r 1350 6 rvs complex; r 1350 7 fwd complex; r 1350 7 rvs complex; r 1350 8 fwd complex; r 1350 8 rvs complex; r 1350 9 fwd complex; r 1350 9 rvs complex; r 1351 1 complex; r 1351 2 complex; r 1351 3 complex; r 1351 4 complex; r 1351 5 complex; r 1351 6 complex; r 1352 1 fwd complex; r 1352 1 rvs complex; r 1352 2 fwd complex; r 1352 2 rvs complex; r 1353 1 complex; r 1353 2 complex; r 1353 3 complex; r 1353 4 complex; r 1354 1 complex; r 1354 10 complex; r 1354 11 complex; r 1354 12 complex; r 1354 13 complex; r 1354 14 complex; r 1354 15 complex; r 1354 16 complex; r 1354 17 complex; r 1354 18 complex; r 1354 19 complex; r 1354 2 complex; r 1354 20 complex; r 1354 21 complex; r 1354 22 complex; r 1354 23 complex; r 1354 24 complex; r 1354 25 complex; r 1354 26 complex; r 1354 27 complex; r 1354 28 complex; r 1354 29 complex; r 1354 3 complex; r 1354 30 complex; r 1354 31 complex; r 1354 4 complex; r 1354 5 complex; r 1354 6 complex; r 1354 7 complex; r 1354 8 complex; r 1354 9 complex; r 1355 10 fwd complex; r 1355 10 rvs complex; r 1355 11 fwd complex; r 1355 11 rvs complex; r 1355 12 fwd complex; r 1355 12 rvs complex; r 1355 13 fwd complex; r 1355 13 rvs complex; r 1355 14 fwd complex; r 1355 14 rvs complex; r 1355 15 fwd complex; r 1355 15 rvs complex; r 1355 16 fwd complex; r 1355 16 rvs complex; r 1355 17 fwd complex; r 1355 17 rvs complex; r 1355 18 fwd complex; r 1355 18 rvs complex; r 1355 19 fwd complex; r 1355 19 rvs complex; r 1355 1 fwd complex; r 1355 1 rvs complex; r 1355 20 fwd complex; r 1355 20 rvs complex.

Boundary reactions, cytoplasm, leaves the system: r 1355 21 fwd complex; r 1355 21 rvs complex; r 1355 22 fwd complex; r 1355 22 rvs complex; r 1355 23 fwd complex; r 1355 23 rvs complex; r 1355 24 fwd complex; r 1355 24 rvs complex; r 1355 25 fwd complex; r 1355 25 rvs complex; r 1355 2 fwd complex; r 1355 2 rvs complex; r 1355 3 fwd complex; r 1355 3 rvs complex; r 1355 4 fwd complex; r 1355 4 rvs complex; r 1355 5 fwd complex; r 1355 5 rvs complex; r 1355 6 fwd complex; r 1355 6 rvs complex; r 1355 7 fwd complex; r 1355 7 rvs complex; r 1355 8 fwd complex; r 1355 8 rvs complex; r 1355 9 fwd complex; r 1355 9 rvs complex; r 1356 1 complex; r 1356 10 complex; r 1356 11 complex; r 1356 12 complex; r 1356 13 complex; r 1356 14 complex; r 1356 15 complex; r 1356 16 complex; r 1356 17 complex; r 1356 18 complex; r 1356 19 complex; r 1356 2 complex; r 1356 20 complex; r 1356 21 complex; r 1356 22 complex; r 1356 23 complex; r 1356 24 complex; r 1356 25 complex; r 1356 26 complex; r 1356 27 complex; r 1356 28 complex; r 1356 3 complex; r 1356 4 complex; r 1356 5 complex; r 1356 6 complex; r 1356 7 complex; r 1356 8 complex; r 1356 9 complex; r 1357 1 complex; r 1357 10 complex; r 1357 11 complex; r 1357 12 complex; r 1357 13 complex; r 1357 14 complex; r 1357 15 complex; r 1357 16 complex; r 1357 17 complex; r 1357 18 complex; r 1357 19 complex; r 1357 2 complex; r 1357 20 complex; r 1357 21 complex; r 1357 22 complex; r 1357 23 complex; r 1357 24 complex; r 1357 25 complex; r 1357 26 complex; r 1357 27 complex; r 1357 28 complex; r 1357 29 complex; r 1357 3 complex; r 1357 30 complex; r 1357 31 complex; r 1357 32 complex; r 1357 4 complex; r 1357 5 complex; r 1357 6 complex; r 1357 7 complex; r 1357 8 complex; r 1357 9 complex; r 1358 1 complex; r 1358 2 complex; r 1358 3 complex; r 1359 1 complex; r 1359 10 complex; r 1359 11 complex; r 1359 12 complex; r 1359 13 complex; r 1359 14 complex; r 1359 15 complex; r 1359 2 complex; r 1359 3 complex; r 1359 4 complex; r 1359 5 complex; r 1359 6 complex; r 1359 7 complex; r 1359 8 complex; r 1359 9 complex; r 1360 10 fwd complex; r 1360 10 rvs complex; r 1360 11 fwd complex; r 1360 11 rvs complex; r 1360 12 fwd complex; r 1360 12 rvs complex; r 1360 13 fwd complex; r 1360 13 rvs complex; r 1360 1 fwd complex; r 1360 1 rvs complex; r 1360 2 fwd complex; r 1360 2 rvs complex; r 1360 3 fwd complex; r 1360 3 rvs complex; r 1360 4 fwd complex; r 1360 4 rvs complex; r 1360 5 fwd complex; r 1360 5 rvs complex; r 1360 6 fwd complex; r 1360 6 rvs complex; r 1360 7 fwd complex; r 1360 7 rvs complex; r 1360 8 fwd complex; r 1360 8 rvs complex; r 1360 9 fwd complex; r 1360 9 rvs complex; r 1361 1 complex; r 1361 10 complex; r 1361 11 complex; r 1361 12 complex; r 1361 13 complex; r 1361 14 complex; r 1361 15 complex; r 1361 16 complex; r 1361 17 complex; r 1361 18 complex; r 1361 19 complex; r 1361 2 complex; r 1361 20 complex; r 1361 21 complex; r 1361 22 complex; r 1361 23 complex; r 1361 24 complex; r 1361 25 complex; r 1361 26 complex; r 1361 27 complex.

Boundary reactions, cytoplasm, leaves the system: r 1361 28 complex; r 1361 29 complex; r 1361 3 complex; r 1361 30 complex; r 1361 31 complex; r 1361 4 complex; r 1361 5 complex; r 1361 6 complex; r 1361 7 complex; r 1361 8 complex; r 1361 9 complex; r 1362 1 complex; r 1362 10 complex; r 1362 11 complex; r 1362 12 complex; r 1362 13 complex; r 1362 14 complex; r 1362 15 complex; r 1362 16 complex; r 1362 17 complex; r 1362 18 complex; r 1362 2 complex; r 1362 3 complex; r 1362 4 complex; r 1362 5 complex; r 1362 6 complex; r 1362 7 complex; r 1362 8 complex; r 1362 9 complex; r 1363 1 complex; r 1363 10 complex; r 1363 11 complex; r 1363 12 complex; r 1363 13 complex; r 1363 14 complex; r 1363 15 complex; r 1363 16 complex; r 1363 17 complex; r 1363 18 complex; r 1363 19 complex; r 1363 2 complex; r 1363 20 complex; r 1363 21 complex; r 1363 22 complex; r 1363 23 complex; r 1363 24 complex; r 1363 25 complex; r 1363 26 complex; r 1363 27 complex; r 1363 28 complex; r 1363 29 complex; r 1363 3 complex; r 1363 30 complex; r 1363 31 complex; r 1363 32 complex; r 1363 4 complex; r 1363 5 complex; r 1363 6 complex; r 1363 7 complex; r 1363 8 complex; r 1363 9 complex; r 1364 1 complex; r 1364 10 complex; r 1364 11 complex; r 1364 12 complex; r 1364 13 complex; r 1364 14 complex; r 1364 15 complex; r 1364 16 complex; r 1364 17 complex; r 1364 18 complex; r 1364 19 complex; r 1364 2 complex; r 1364 20 complex; r 1364 21 complex; r 1364 22 complex; r 1364 23 complex; r 1364 24 complex; r 1364 25 complex; r 1364 26 complex; r 1364 27 complex; r 1364 28 complex; r 1364 29 complex; r 1364 3 complex; r 1364 30 complex; r 1364 4 complex; r 1364 5 complex; r 1364 6 complex; r 1364 7 complex; r 1364 8 complex; r 1364 9 complex; r 1365 1 complex; r 1365 10 complex; r 1365 11 complex; r 1365 12 complex; r 1365 13 complex; r 1365 14 complex; r 1365 15 complex; r 1365 16 complex; r 1365 17 complex; r 1365 18 complex; r 1365 19 complex; r 1365 2 complex; r 1365 20 complex; r 1365 21 complex; r 1365 22 complex; r 1365 23 complex; r 1365 24 complex; r 1365 25 complex; r 1365 26 complex; r 1365 27 complex; r 1365 28 complex; r 1365 29 complex; r 1365 3 complex; r 1365 30 complex; r 1365 31 complex; r 1365 32 complex; r 1365 33 complex; r 1365 4 complex; r 1365 5 complex; r 1365 6 complex; r 1365 7 complex; r 1365 8 complex; r 1365 9 complex; r 1366 1 complex; r 1366 2 complex; r 1367 1 complex; r 1367 10 complex; r 1367 11 complex; r 1367 12 complex; r 1367 13 complex; r 1367 14 complex; r 1367 15 complex; r 1367 16 complex; r 1367 17 complex; r 1367 18 complex; r 1367 19 complex; r 1367 2 complex; r 1367 20 complex; r 1367 21 complex; r 1367 22 complex; r 1367 23 complex; r 1367 24 complex; r 1367 25 complex; r 1367 26 complex; r 1367 27 complex; r 1367 28 complex; r 1367 29 complex; r 1367 3 complex; r 1367 30 complex.

Boundary reactions, cytoplasm, leaves the system: r 1367 31 complex; r 1367 32 complex; r 1367 4 complex; r 1367 5 complex; r 1367 6 complex; r 1367 7 complex; r 1367 8 complex; r 1367 9 complex; r 1368 1 complex; r 1368 10 complex; r 1368 11 complex; r 1368 12 complex; r 1368 13 complex; r 1368 14 complex; r 1368 15 complex; r 1368 16 complex; r 1368 17 complex; r 1368 18 complex; r 1368 19 complex; r 1368 2 complex; r 1368 20 complex; r 1368 21 complex; r 1368 22 complex; r 1368 23 complex; r 1368 24 complex; r 1368 25 complex; r 1368 26 complex; r 1368 27 complex; r 1368 28 complex; r 1368 29 complex; r 1368 3 complex; r 1368 30 complex; r 1368 4 complex; r 1368 5 complex; r 1368 6 complex; r 1368 7 complex; r 1368 8 complex; r 1368 9 complex; r 1369 1 complex; r 1369 10 complex; r 1369 11 complex; r 1369 12 complex; r 1369 13 complex; r 1369 14 complex; r 1369 15 complex; r 1369 16 complex; r 1369 17 complex; r 1369 18 complex; r 1369 19 complex; r 1369 2 complex; r 1369 20 complex; r 1369 21 complex; r 1369 22 complex; r 1369 23 complex; r 1369 24 complex; r 1369 25 complex; r 1369 26 complex; r 1369 27 complex; r 1369 28 complex; r 1369 29 complex; r 1369 3 complex; r 1369 30 complex; r 1369 31 complex; r 1369 4 complex; r 1369 5 complex; r 1369 6 complex; r 1369 7 complex; r 1369 8 complex; r 1369 9 complex; r 1370 1 complex; r 1370 10 complex; r 1370 11 complex; r 1370 12 complex; r 1370 13 complex; r 1370 14 complex; r 1370 15 complex; r 1370 16 complex; r 1370 2 complex; r 1370 3 complex; r 1370 4 complex; r 1370 5 complex; r 1370 6 complex; r 1370 7 complex; r 1370 8 complex; r 1370 9 complex; r 1371 1 complex; r 1371 10 complex; r 1371 11 complex; r 1371 12 complex; r 1371 13 complex; r 1371 14 complex; r 1371 15 complex; r 1371 16 complex; r 1371 17 complex; r 1371 18 complex; r 1371 19 complex; r 1371 2 complex; r 1371 20 complex; r 1371 21 complex; r 1371 22 complex; r 1371 23 complex; r 1371 24 complex; r 1371 25 complex; r 1371 26 complex; r 1371 27 complex; r 1371 28 complex; r 1371 29 complex; r 1371 3 complex; r 1371 30 complex; r 1371 31 complex; r 1371 4 complex; r 1371 5 complex; r 1371 6 complex; r 1371 7 complex; r 1371 8 complex; r 1371 9 complex; r 1372 1 fwd complex; r 1372 1 rvs complex; r 1372 2 fwd complex; r 1372 2 rvs complex; r 1373 1 complex; r 1373 10 complex; r 1373 11 complex; r 1373 12 complex; r 1373 13 complex; r 1373 14 complex; r 1373 15 complex; r 1373 16 complex; r 1373 17 complex; r 1373 18 complex; r 1373 19 complex; r 1373 2 complex; r 1373 20 complex; r 1373 21 complex; r 1373 22 complex; r 1373 23 complex; r 1373 24 complex; r 1373 25 complex; r 1373 26 complex; r 1373 27 complex; r 1373 28 complex; r 1373 29 complex; r 1373 3 complex; r 1373 30 complex; r 1373 31 complex; r 1373 4 complex; r 1373 5 complex; r 1373 6 complex; r 1373 7 complex; r 1373 8 complex.

Boundary reactions, cytoplasm, leaves the system: r 1373 9 complex; r 1374 1 complex; r 1374 10 complex; r 1374 11 complex; r 1374 12 complex; r 1374 13 complex; r 1374 14 complex; r 1374 15 complex; r 1374 16 complex; r 1374 17 complex; r 1374 18 complex; r 1374 19 complex; r 1374 2 complex; r 1374 20 complex; r 1374 21 complex; r 1374 22 complex; r 1374 23 complex; r 1374 24 complex; r 1374 25 complex; r 1374 26 complex; r 1374 27 complex; r 1374 28 complex; r 1374 29 complex; r 1374 3 complex; r 1374 4 complex; r 1374 5 complex; r 1374 6 complex; r 1374 7 complex; r 1374 8 complex; r 1374 9 complex; r 1375 1 complex; r 1375 10 complex; r 1375 11 complex; r 1375 12 complex; r 1375 13 complex; r 1375 14 complex; r 1375 15 complex; r 1375 16 complex; r 1375 17 complex; r 1375 18 complex; r 1375 19 complex; r 1375 2 complex; r 1375 20 complex; r 1375 21 complex; r 1375 22 complex; r 1375 23 complex; r 1375 24 complex; r 1375 25 complex; r 1375 26 complex; r 1375 27 complex; r 1375 28 complex; r 1375 29 complex; r 1375 3 complex; r 1375 30 complex; r 1375 31 complex; r 1375 4 complex; r 1375 5 complex; r 1375 6 complex; r 1375 7 complex; r 1375 8 complex; r 1375 9 complex; r 1376 1 complex; r 1376 10 complex; r 1376 11 complex; r 1376 12 complex; r 1376 13 complex; r 1376 14 complex; r 1376 15 complex; r 1376 16 complex; r 1376 17 complex; r 1376 18 complex; r 1376 19 complex; r 1376 2 complex; r 1376 20 complex; r 1376 21 complex; r 1376 22 complex; r 1376 23 complex; r 1376 24 complex; r 1376 25 complex; r 1376 26 complex; r 1376 27 complex; r 1376 28 complex; r 1376 29 complex; r 1376 3 complex; r 1376 30 complex; r 1376 4 complex; r 1376 5 complex; r 1376 6 complex; r 1376 7 complex; r 1376 8 complex; r 1376 9 complex; r 1377 1 complex; r 1377 10 complex; r 1377 11 complex; r 1377 12 complex; r 1377 13 complex; r 1377 14 complex; r 1377 15 complex; r 1377 16 complex; r 1377 17 complex; r 1377 18 complex; r 1377 19 complex; r 1377 2 complex; r 1377 20 complex; r 1377 21 complex; r 1377 22 complex; r 1377 23 complex; r 1377 24 complex; r 1377 25 complex; r 1377 26 complex; r 1377 27 complex; r 1377 28 complex; r 1377 29 complex; r 1377 3 complex; r 1377 30 complex; r 1377 31 complex; r 1377 32 complex; r 1377 4 complex; r 1377 5 complex; r 1377 6 complex; r 1377 7 complex; r 1377 8 complex; r 1377 9 complex; r 1378 1 complex; r 1378 10 complex; r 1378 11 complex; r 1378 12 complex; r 1378 13 complex; r 1378 14 complex; r 1378 15 complex; r 1378 16 complex; r 1378 17 complex; r 1378 18 complex; r 1378 19 complex; r 1378 2 complex; r 1378 20 complex; r 1378 21 complex; r 1378 22 complex; r 1378 23 complex; r 1378 24 complex; r 1378 25 complex; r 1378 26 complex; r 1378 27 complex; r 1378 28 complex; r 1378 29 complex; r 1378 3 complex; r 1378 30 complex; r 1378 31 complex; r 1378 32 complex; r 1378 4 complex.